Membrane Lipid Metabolism in Brevundimonas subvibrioides ATCC 15264
Subsystem of EMBL GEMs Brevundimonas subvibrioides ATCC 15264, a genome-scale metabolic model of Brevundimonas subvibrioides ATCC 15264. It holds 56 reactions and 31 genes.
The model file names no subsystems; reactions are grouped by the subsystem or pathway that their identifiers have in BiGG, VMH, KEGG or MetaCyc, so a group may be only a fragment of its pathway.

1. Acyl-CoA dehydrogenase (butanoyl-CoA), EC 1.3.99.3
   Butanoyl-CoA + FAD <=> Crotonoyl-CoA + FADH2  (cytosol)
   Genes: WP_013268248.1 or WP_013268249.1 or WP_013268336.1 or WP_013268337.1 or WP_013269287.1 or WP_013269977.1

2. 3-hydroxyacyl-CoA dehydratase (3-hydroxybutanoyl-CoA), EC 4.2.1.55
   (S)-3-Hydroxybutanoyl-CoA <=> Crotonoyl-CoA + H2O  (cytosol)
   Genes: WP_013269433.1 or WP_013270060.1 or WP_013270742.1

3. Acyl-CoA dehydrogenase (hexanoyl-CoA), EC 1.3.99.3
   FAD + Hexanoyl-CoA (n-C6:0CoA) <=> FADH2 + Trans-Hex-2-enoyl-CoA  (cytosol)
   Genes: WP_013268248.1 or WP_013268249.1 or WP_013268336.1 or WP_013268337.1 or WP_013269287.1 or WP_013269977.1

4. 3-hydroxyacyl-CoA dehydratase (3-hydroxyhexanoyl-CoA), EC 4.2.1.74
   (S)-3-Hydroxyhexanoyl-CoA <=> H2O + Trans-Hex-2-enoyl-CoA  (cytosol)
   Genes: WP_013269433.1 or WP_013270060.1 or WP_013270742.1

5. Acyl-CoA dehydrogenase (octanoyl-CoA), EC 1.3.99.3
   FAD + Octanoyl-CoA (n-C8:0CoA) <=> FADH2 + Trans-Oct-2-enoyl-CoA  (cytosol)
   Genes: WP_013268248.1 or WP_013268249.1 or WP_013268336.1 or WP_013268337.1 or WP_013269287.1 or WP_013269977.1

6. 3-hydroxyacyl-CoA dehydratase (3-hydroxyoctanoyl-CoA), EC 4.2.1.74
   (S)-3-Hydroxyoctanoyl-CoA <=> H2O + Trans-Oct-2-enoyl-CoA  (cytosol)
   Genes: WP_013269433.1 or WP_013270060.1 or WP_013270742.1

7. Acyl-CoA dehydrogenase (dodecanoyl-CoA), EC 1.3.99.3
   Dodecanoyl-CoA (n-C12:0CoA) + FAD => Trans-Dodec-2-enoyl-CoA + FADH2  (cytosol)
   Genes: WP_013268248.1 or WP_013268249.1 or WP_013268336.1 or WP_013268337.1 or WP_013269287.1 or WP_013269977.1

8. 3-hydroxyacyl-CoA dehydratase (3-hydroxydodecanoyl-CoA), EC 4.2.1.74
   (S)-3-Hydroxydodecanoyl-CoA <=> Trans-Dodec-2-enoyl-CoA + H2O  (cytosol)
   Genes: WP_013269433.1 or WP_013270060.1 or WP_013270742.1

9. Acyl-CoA dehydrogenase (tetradecanoyl-CoA), EC 1.3.99.3
   FAD + Tetradecanoyl-CoA (n-C14:0CoA) <=> FADH2 + Trans-Tetradec-2-enoyl-CoA  (cytosol)
   Genes: WP_013268248.1 or WP_013268249.1 or WP_013268336.1 or WP_013268337.1 or WP_013269287.1 or WP_013269977.1

10. 3-cis-2-trans-enoyl-CoA isomerase, EC 5.3.3.8
   Tetradecenoyl-CoA (n-C14:1CoA) <=> Trans-Tetradec-2-enoyl-CoA  (cytosol)
   Genes: WP_013269312.1 or WP_013269433.1 or WP_013270060.1

11. 3-hydroxyacyl-CoA dehydratase (3-hydroxytetradecanoyl-CoA), EC 4.2.1.74
   (S)-3-Hydroxytetradecanoyl-CoA <=> H2O + Trans-Tetradec-2-enoyl-CoA  (cytosol)
   Genes: WP_013269433.1 or WP_013270060.1 or WP_013270742.1

12. Acyl-CoA dehydrogenase (octadecanoyl-CoA)
   FAD + Stearoyl-CoA (n-C18:0CoA) <=> FADH2 + Trans-Octadec-2-enoyl-CoA  (cytosol)
   Genes: WP_013268248.1 or WP_013268249.1 or WP_013268336.1 or WP_013268337.1 or WP_013269287.1 or WP_013269977.1

13. 3-cis-2-trans-enoyl-CoA isomerase, EC 5.3.3.8
   Octadecenoyl-CoA (n-C18:1CoA) <=> Trans-Octadec-2-enoyl-CoA  (cytosol)
   Genes: WP_013269312.1 or WP_013269433.1 or WP_013270060.1

14. 3-hydroxyacyl-CoA dehydratase (3-hydroxyoctadecanoyl-CoA), EC 4.2.1.134
   (S)-3-Hydroxyoctadecanoyl-CoA <=> H2O + Trans-Octadec-2-enoyl-CoA  (cytosol)
   Genes: WP_013269433.1 or WP_013270060.1

15. 3-cis-2-trans-enoyl-CoA isomerase, EC 5.3.3.8
   Hexadecenoyl-CoA (n-C16:1CoA) <=> Trans-Hexadec-2-enoyl-CoA  (cytosol)
   Genes: WP_013269312.1 or WP_013269433.1 or WP_013270060.1

16. Acyl-CoA dehydrogenase (hexadecanoyl-CoA), EC 1.3.99.3
   FAD + Palmitoyl-CoA (n-C16:0CoA) <=> FADH2 + Trans-Hexadec-2-enoyl-CoA  (cytosol)
   Genes: WP_013268248.1 or WP_013268249.1 or WP_013268336.1 or WP_013268337.1 or WP_013269287.1 or WP_013269977.1

17. 3-hydroxyacyl-CoA dehydratase (3-hydroxyhexadecanoyl-CoA), EC 4.2.1.74
   (S)-3-Hydroxyhexadecanoyl-CoA <=> H2O + Trans-Hexadec-2-enoyl-CoA  (cytosol)
   Genes: WP_013269433.1 or WP_013270060.1 or WP_013270742.1

18. Acetyl-CoA C-acetyltransferase, EC 2.3.1.9
   2 Acetyl-CoA <=> Acetoacetyl-CoA + CoA  (cytosol)
   Genes: WP_013268027.1 or WP_013268178.1 or WP_013269434.1 or WP_013270633.1

19. 3-hydroxyacyl-CoA dehydrogenase (acetoacetyl-CoA), EC 1.1.1.35
   Acetoacetyl-CoA + H+ + NADH <=> (S)-3-Hydroxybutanoyl-CoA + NAD+  (cytosol)
   Genes: WP_013267685.1

20. 3-hydroxyacyl-CoA dehydrogenase (acetoacetyl-CoA), EC 1.1.1.35
   (S)-3-Hydroxybutanoyl-CoA + NAD+ => Acetoacetyl-CoA + H+ + NADH  (cytosol)
   Genes: WP_013267963.1 or WP_013269312.1

21. 3-ketoacyl-CoA thiolase, EC 2.3.1.9
   Acetoacetyl-CoA + CoA => 2 Acetyl-CoA  (cytosol)
   Genes: WP_013268854.1

22. Acetyl-CoA C-acyltransferase (butanoyl-CoA) (r), EC 2.3.1.9
   Acetyl-CoA + Butanoyl-CoA <=> 3-Oxohexanoyl-CoA + CoA  (cytosol)
   Genes: WP_013268027.1 or WP_013270633.1

23. 3-hydroxyacyl-CoA dehydrogenase (3-oxohexanoyl-CoA), EC 1.1.1.35
   3-Oxohexanoyl-CoA + H+ + NADH <=> (S)-3-Hydroxyhexanoyl-CoA + NAD+  (cytosol)
   Genes: WP_013267685.1

24. 3-hydroxyacyl-CoA dehydrogenase (3-oxohexanoyl-CoA), EC 1.1.1.35
   (S)-3-Hydroxyhexanoyl-CoA + NAD+ => 3-Oxohexanoyl-CoA + H+ + NADH  (cytosol)
   Genes: WP_013267963.1 or WP_013269312.1

25. Acetyl-CoA C-acyltransferase (hexanoyl-CoA) (r), EC 2.3.1.9
   Acetyl-CoA + Hexanoyl-CoA (n-C6:0CoA) <=> 3-Oxooctanoyl-CoA + CoA  (cytosol)
   Genes: WP_013268027.1

26. 3-hydroxyacyl-CoA dehydrogenase (3-oxooctanoyl-CoA), EC 1.1.1.35
   3-Oxooctanoyl-CoA + H+ + NADH <=> (S)-3-Hydroxyoctanoyl-CoA + NAD+  (cytosol)
   Genes: WP_013267685.1

27. 3-hydroxyacyl-CoA dehydrogenase (3-oxooctanoyl-CoA), EC 1.1.1.35
   (S)-3-Hydroxyoctanoyl-CoA + NAD+ => 3-Oxooctanoyl-CoA + H+ + NADH  (cytosol)
   Genes: WP_013267963.1 or WP_013269312.1

28. Acetyl-CoA C-acyltransferase (octanoyl-CoA) (r), EC 2.3.1.9
   Acetyl-CoA + Octanoyl-CoA (n-C8:0CoA) <=> 3-Oxodecanoyl-CoA + CoA  (cytosol)
   Genes: WP_013268027.1

29. 3-hydroxyacyl-CoA dehydrogenase (3-oxodecanoyl-CoA), EC 1.1.1.35
   3-Oxodecanoyl-CoA + H+ + NADH <=> (S)-3-Hydroxydecanoyl-CoA + NAD+  (cytosol)
   Genes: WP_013267685.1

30. 3-hydroxyacyl-CoA dehydratase (3-hydroxydecanoyl-CoA), EC 4.2.1.74
   (S)-3-Hydroxydecanoyl-CoA <=> Trans-Dec-2-enoyl-CoA + H2O  (cytosol)
   Genes: WP_013269433.1 or WP_013270060.1 or WP_013270742.1

31. Acyl-CoA dehydrogenase (decanoyl-CoA), EC 1.3.99.3
   Decanoyl-CoA (n-C10:0CoA) + FAD <=> Trans-Dec-2-enoyl-CoA + FADH2  (cytosol)
   Genes: WP_013268248.1 or WP_013268249.1 or WP_013268336.1 or WP_013268337.1 or WP_013269287.1 or WP_013269977.1

32. 3-hydroxyacyl-CoA dehydrogenase (3-oxodecanoyl-CoA), EC 1.1.1.35
   (S)-3-Hydroxydecanoyl-CoA + NAD+ => 3-Oxodecanoyl-CoA + H+ + NADH  (cytosol)
   Genes: WP_013267963.1 or WP_013269312.1

33. Acetyl-CoA C-acyltransferase (dodecanoyl-CoA) (r), EC 2.3.1.9
   Acetyl-CoA + Dodecanoyl-CoA (n-C12:0CoA) <=> 3-Oxotetradecanoyl-CoA + CoA  (cytosol)
   Genes: WP_013268027.1

34. 3-hydroxyacyl-CoA dehydrogenase (3-oxotetradecanoyl-CoA), EC 1.1.1.35
   3-Oxotetradecanoyl-CoA + H+ + NADH <=> (S)-3-Hydroxytetradecanoyl-CoA + NAD+  (cytosol)
   Genes: WP_013267685.1

35. 3-hydroxyacyl-CoA dehydrogenase (3-oxotetradecanoyl-CoA), EC 1.1.1.35
   (S)-3-Hydroxytetradecanoyl-CoA + NAD+ => 3-Oxotetradecanoyl-CoA + H+ + NADH  (cytosol)
   Genes: WP_013267963.1 or WP_013269312.1

36. Acetyl-CoA C-acyltransferase (tetradecanoyl-CoA) (r), EC 2.3.1.9
   Acetyl-CoA + Tetradecanoyl-CoA (n-C14:0CoA) <=> 3-Oxohexadecanoyl-CoA + CoA  (cytosol)
   Genes: WP_013268027.1

37. 3-hydroxyacyl-CoA dehydrogenase (3-oxohexadecanoyl-CoA), EC 1.1.1.35
   3-Oxohexadecanoyl-CoA + H+ + NADH <=> (S)-3-Hydroxyhexadecanoyl-CoA + NAD+  (cytosol)
   Genes: WP_013267685.1

38. 3-hydroxyacyl-CoA dehydrogenase (3-oxohexadecanoyl-CoA), EC 1.1.1.35
   (S)-3-Hydroxyhexadecanoyl-CoA + NAD+ => 3-Oxohexadecanoyl-CoA + H+ + NADH  (cytosol)
   Genes: WP_013267963.1 or WP_013269312.1

39. Acetyl-CoA acyltransferase (hexadecanoyl-CoA), (r)
   3-Oxooctadecanoyl-CoA + CoA <=> Acetyl-CoA + Palmitoyl-CoA (n-C16:0CoA)  (cytosol)
   Genes: WP_013268027.1

40. Acetyl-CoA carboxylase, EC 6.4.1.2
   Acetyl-CoA + ATP + Bicarbonate => ADP + H+ + Malonyl-CoA + Phosphate  (cytosol)
   Genes: WP_013269613.1 and WP_013269614.1 and WP_013269803.1 and WP_013270626.1

41. Malonyl-CoA-ACP transacylase, EC 2.3.1.86
   Acyl carrier protein + Malonyl-CoA <=> CoA + Malonyl-[acyl-carrier protein]  (cytosol)
   Genes: WP_013270004.1 or (WP_013270001.1 and WP_013270004.1)

42. Fatty acid biosynthesis (n-C12:0)
   Acetoacetyl-ACP + 14 H+ + 4 Malonyl-[acyl-carrier protein] + 10 NADPH => 4 Acyl carrier protein + 4 CO2 + Dodecanoyl-ACP (n-C12:0ACP) + 5 H2O + 10 NADP+  (cytosol)
   Genes: (WP_013267997.1 and WP_013267998.1 and WP_013268000.1 and WP_013270003.1) or (WP_013267997.1 and WP_013268000.1 and WP_013270000.1 and WP_013270003.1)

43. Acetyl-CoA ACP transacylase, EC 2.3.1.86
   Acyl carrier protein + Acetyl-CoA <=> Acetyl-ACP + CoA  (cytosol)
   Genes: WP_013267998.1 or WP_013269309.1 or WP_013270000.1 or (WP_013269309.1 and WP_013270001.1) or (WP_013270001.1 and WP_050762514.1)

44. Beta-ketoacyl-ACP synthase, EC 2.3.1.86
   Acetyl-ACP + H+ + Malonyl-[acyl-carrier protein] => Acyl carrier protein + Acetoacetyl-ACP + CO2  (cytosol)
   Genes: WP_013267998.1 or WP_013269309.1 or WP_013270000.1

45. Fatty acid biosynthesis (n-C14:0)
   Acetoacetyl-ACP + 17 H+ + 5 Malonyl-[acyl-carrier protein] + 12 NADPH => 5 Acyl carrier protein + 5 CO2 + 6 H2O + Myristoyl-ACP (n-C14:0ACP) + 12 NADP+  (cytosol)
   Genes: (WP_013267997.1 and WP_013267998.1 and WP_013268000.1 and WP_013270003.1) or (WP_013267997.1 and WP_013268000.1 and WP_013270000.1 and WP_013270003.1)

46. Fatty acid biosynthesis (n-C16:0)
   Acetoacetyl-ACP + 20 H+ + 6 Malonyl-[acyl-carrier protein] + 14 NADPH => 6 Acyl carrier protein + 6 CO2 + 7 H2O + 14 NADP+ + Palmitoyl-ACP (n-C16:0ACP)  (cytosol)
   Genes: (WP_013267997.1 and WP_013267998.1 and WP_013268000.1 and WP_013270003.1) or (WP_013267997.1 and WP_013268000.1 and WP_013270000.1 and WP_013270003.1)

47. 3-hydroxy-myristoyl-ACP synthesis
   Dodecanoyl-ACP (n-C12:0ACP) + 2 H+ + Malonyl-[acyl-carrier protein] + NADPH => (R)-3-Hydroxytetradecanoyl-[acyl-carrier protein] + Acyl carrier protein + CO2 + NADP+  (cytosol)
   Genes: (WP_013267998.1 and WP_013270003.1) or (WP_013270000.1 and WP_013270003.1)

48. Beta-ketoacyl-ACP synthase (2), EC 2.3.1.180
   Acetyl-CoA + H+ + Malonyl-[acyl-carrier protein] => Acetoacetyl-ACP + CO2 + CoA  (cytosol)
   Genes: WP_013269309.1 or WP_013270000.1 or WP_050762514.1

49. Malonyl-ACP decarboxylase, EC 4.1.1.87
   H+ + Malonyl-[acyl-carrier protein] => Acetyl-ACP + CO2  (cytosol)
   Genes: WP_013267998.1 or WP_013269309.1 or WP_013270000.1

50. Acetyl-CoA C-acyltransferase (decanoyl-CoA) (r), EC 2.3.1.9
   3-Oxododecanoyl-CoA + CoA => Acetyl-CoA + Decanoyl-CoA (n-C10:0CoA)  (cytosol)
   Genes: WP_013268027.1

51. CDP-Diacylglycerol pyrophostatase (Ecoli)
   H2O + 0.02 CDPdiacylglycerol (E coli) => CMP + 2 H+ + 0.02 Phosphatidate (E.coli)  (cytosol)

52. CDP-Diacylglycerol synthetase (Ecoli)
   CTP + H+ + 0.02 Phosphatidate (E.coli) <=> Diphosphate + 0.02 CDPdiacylglycerol (E coli)  (cytosol)
   Genes: WP_013269904.1

53. 3-hydroxyacyl-CoA dehydrogenase (3-oxododecanoyl-CoA), EC 1.1.1.35
   3-Oxododecanoyl-CoA + H+ + NADH <=> (S)-3-Hydroxydodecanoyl-CoA + NAD+  (cytosol)
   Genes: WP_013267685.1

54. 3-hydroxyacyl-CoA dehydrogenase (3-oxododecanoyl-CoA), EC 1.1.1.35
   (S)-3-Hydroxydodecanoyl-CoA + NAD+ => 3-Oxododecanoyl-CoA + H+ + NADH  (cytosol)
   Genes: WP_013267963.1 or WP_013269312.1

55. 3-hydroxyacyl-CoA dehydrogenase (3-oxooctadecanoyl-CoA), peroxisomal, EC 1.1.1.35
   3-Oxooctadecanoyl-CoA + H+ + NADH <=> (S)-3-Hydroxyoctadecanoyl-CoA + NAD+  (cytosol)
   Genes: WP_013267685.1

56. 3-hydroxyacyl-CoA dehydrogenase (3-oxooctadecanoyl-CoA), EC 1.1.1.35
   (S)-3-Hydroxyoctadecanoyl-CoA + NAD+ => 3-Oxooctadecanoyl-CoA + H+ + NADH  (cytosol)
   Genes: WP_013269312.1

Genes: WP_013268027.1, WP_013268178.1, WP_013269434.1, WP_013270633.1, WP_013269613.1, WP_013269614.1, WP_013269803.1, WP_013270626.1, WP_013268248.1, WP_013268249.1, WP_013268336.1, WP_013268337.1, WP_013269287.1, WP_013269977.1, WP_013267998.1, WP_013269309.1, WP_013270000.1, WP_013270001.1, WP_050762514.1, WP_013267997.1, WP_013268000.1, WP_013270003.1, WP_013269312.1, WP_013269433.1, WP_013270060.1, WP_013269904.1, WP_013270742.1, WP_013267685.1, WP_013267963.1, WP_013268854.1, WP_013270004.1